Methylglyoxal Metabolism in an organism or community that the file does not name
Subsystem of SRR9220613.asm1 (Gibbons-Lab/2021_microbiome_course_data), a genome-scale metabolic model of an organism or community that the file does not name. It holds 7 reactions and 16 genes.
The model file names no subsystems; reactions are grouped by the subsystem or pathway that their identifiers have in BiGG, VMH, KEGG or MetaCyc, so a group may be only a fragment of its pathway.

reaction | equation | compartment | EC | gene rule | PMID
Aminoacetone:oxygen oxidoreductase(deaminating)(flavin-containing) | Aminoacetone + H2O + O2 -> Hydrogen peroxide + Methylglyoxal + Ammonium | cytosol | 1.4.3.21, 1.4.3.4, 1.4.3.6 | - | -
Aldose reductase (methylglyoxal) | H+ + Methylglyoxal + NADPH -> Acetol cytosol + NADP+ | cytosol | 1.1.1.- | k141_12_1 or k141_18_528 or k141_21_188 or k141_22_237 or k141_22_249 or k141_30_321 or k141_30_396 or k141_30_567 or k141_39_199 or k141_39_451 | -
D-Lactaldehyde:NAD+ 1-oxidoreductase | H+ + Methylglyoxal + NADH -> D-Lactaldehyde + NAD+ | cytosol | 1.1.1.78, 1.1.1.79 | k141_22_237 or k141_23_30 or k141_30_567 | -
Lacaldehyde reductase (R-propane-1,2-diol forming) | H+ + D-Lactaldehyde + NADH <-> (R)-Propane-1,2-diol + NAD+ | cytosol | 1.1.1.77 | k141_22_237 or k141_23_85 | -
Lactoylglutathione lyase | Reduced glutathione + Methylglyoxal -> (R)-S-Lactoylglutathione | cytosol | 4.4.1.5 | k141_22_512 or k141_39_63 | -
Hydroxyacylglutathione hydrolase | H2O + (R)-S-Lactoylglutathione -> Reduced glutathione + H+ + D-Lactate | cytosol | 3.1.2.6 | k141_12_7 | -
Methylglyoxal synthase | Dihydroxyacetone phosphate -> Methylglyoxal + Phosphate | cytosol | 4.2.3.3 | k141_39_460 (can also be spontaneous) | -